One subsystem of iIT341 (opencobra/m_model_collection), a genome-scale metabolic model of Helicobacter pylori 26695: 8 reactions and 4 genes.
The model file names no subsystems; reactions are grouped by the subsystem or pathway that their identifiers have in BiGG, VMH, KEGG or MetaCyc, so a group may be only a fragment of its pathway.

- H2O + S-Adenosyl-L-homocysteine -> Adenine + S-Ribosyl-L-homocysteine in the cytosol. S-adenosylhomocysteine nucleosidase (EC 3.2.2.9), encoded by HP0089.
- S-Ribosyl-L-homocysteine -> 4,5-dihydroxy-2,3-pentanedione + L-Homocysteine in the cytosol. S-ribosylhomocysteine cleavage enzyme (EC 4.4.1.21), encoded by HP0105.
- 4,5-dihydroxy-2,3-pentanedione -> H2O + 4-hydroxy-5-methyl-3(2H)-furanone in the cytosol. 4,5-dihydroxy-2,3-pentanedione cyclization (spontaneous), no gene assigned.
- O-Succinyl-L-homoserine + Hydrogen sulfide <-> H+ + Succinate + L-Homocysteine in the cytosol. O-succinylhomoserine lyase (H2S) (EC 2.5.1.-, 2.5.1.48), encoded by HP0106.
- H2O + O-Succinyl-L-homoserine <-> H+ + Succinate + 2-Oxobutanoate + Ammonium in the cytosol. O-succinylhomoserine lyase (elimination), reversible (EC 2.5.1.48, 4.2.99.9, 4.3.1), encoded by HP0106.
- Acetyl-CoA + L-Homoserine <-> O-Acetyl-L-homoserine + CoA in the cytosol. homoserine O-trans-acetylase (EC 2.3.1.31), no gene assigned.
- O-Acetyl-L-homoserine + Hydrogen sulfide -> Acetate + H+ + L-Homocysteine in the cytosol. O-acetylhomoserine (thiol)-lyase (EC 2.5.1.49), encoded by HP0106.
- H2O + ATP + L-Methionine -> Diphosphate + Phosphate + S-Adenosyl-L-methionine in the cytosol. methionine adenosyltransferase (EC 2.5.1.6), encoded by HP0197.

Subsystem: Methionine Metabolism